One subsystem of AGORA2 Cutibacterium acnes HL050PA1, a genome-scale metabolic model of Cutibacterium acnes HL050PA1, version 2.01: 8 reactions and 6 genes.

reaction | equation | compartment | EC | gene rule | PMID
8-amino-7-oxononanoate synthase | L-alanine + proton + Pimeloyl-CoA ⇌ 8-Amino-7-oxononanoate + Carbon dioxide + Coenzyme A | cytosol | 2.3.1.47 | - | -
adenosylmethionine-8-amino-7-oxononanoate transaminase | 8-Amino-7-oxononanoate + S-Adenosyl-L-methionine ⇌ S-Adenosyl-4-methylthio-2-oxobutanoate + 7,8-Diaminononanoate | cytosol | 2.6.1.62 | 765100.3.1078.peg | -
dethiobiotin synthase | ATP + Carbon dioxide + 7,8-Diaminononanoate → ADP + Dethiobiotin + 3 proton + hydrogenphosphate | cytosol | 6.3.3.3 | 765100.3.1079.peg | -
Biotin synthase | S-Adenosyl-L-methionine + Dethiobiotin + Sulfur → Biotin + 5-Deoxyadenosine + proton + L-methionine | cytosol | 2.8.1.6 | 765100.3.15.peg | -
Biotin-[Acetyl Coenzyme A-Carboxylase] Ligase | ATP + Biotin + proton → Biotinyl-5-AMP + Diphosphate | cytosol | 6.2.1.11, 6.3.4.10, 6.3.4.11, 6.3.4.15, 6.3.4.9 | WP_002524913.1 | -
biotin-[acetyl-CoA-carboxylase] ligase, irreversible | Biotinyl-5-AMP + Diphosphate → ATP + Biotin + proton | cytosol | 6.2.1.11, 6.3.4.9, 6.3.4.10, 6.3.4.11, 6.3.4.15 | WP_002524913.1 | -
Holocarboxylase Synthestase (Biotin Protein Ligase) | Apocarboxylase (Lys residue) + Biotinyl-5-AMP → AMP + Holocarboxylase (biotin covalent bound to Lys residue of apoC) + proton | cytosol | - | WP_002524913.1 | -
biotin-carboxyl-carrier-protein:carbon-dioxide ligase (ADP-forming) | Holocarboxylase (biotin covalent bound to Lys residue of apoC) + ATP + Bicarbonate → ADP + Carboxybiotin-carboxyl-carrier protein + proton + hydrogenphosphate | cytosol | - | (HMPREF9598_RS03235 and unknown genes and HMPREF9598_RS03235) or WP_002545008.1 | -

Subsystem: Biotin metabolism